Pathway: Carbon fixation pathways in prokaryotes - Moraxella catarrhalis BBH18
KEGG pathway mct00720
Organism: Moraxella catarrhalis BBH18 (Prokaryotes > Bacteria > other Gammaproteobacteria > Moraxella)
Projected from a reference pathway through KEGG orthologs, so not all of it need apply to this organism.
Class: Metabolism > Energy metabolism

Phosphate acetyltransferase-acetate kinase pathway, acetyl-CoA => acetate (module M00579, complete in this genome)
Step 1: Acetyl-CoA <=> Acetyl phosphate. Acetyl-CoA + Orthophosphate <=> CoA + Acetyl phosphate (R00230, EC 2.3.1.8). Catalysed by phosphate acetyltransferase: pta (MCR_1480).
Step 2: Acetyl phosphate <=> Acetate. ATP + Acetate <=> ADP + Acetyl phosphate (R00315, EC 2.7.2.1). Catalysed by acetate kinase: ackA (MCR_1481).

Further reactions
  Acetyl-CoA => Malonyl-CoA. ATP + Acetyl-CoA + HCO3- <=> ADP + Orthophosphate + Malonyl-CoA (R00742, EC 6.4.1.2). Catalysed by acetyl-CoA carboxylase, biotin carboxylase subunit: accC (MCR_0840); acetyl-CoA carboxylase carboxyl transferase subunit alpha: accA (MCR_1612); acetyl-CoA carboxylase carboxyl transferase subunit beta: accD (MCR_1424); acetyl-CoA carboxylase biotin carboxyl carrier protein: accB (MCR_0841).
  Succinate <=> Fumarate. Quinone + Succinate <=> Hydroquinone + Fumarate (R02164, EC 1.3.5.1). Catalysed by succinate dehydrogenase flavoprotein subunit: sdhA (MCR_0068); succinate dehydrogenase iron-sulfur subunit: sdhB (MCR_0069); succinate dehydrogenase cytochrome b subunit: sdhC (MCR_0066); succinate dehydrogenase membrane anchor subunit: sdhD (MCR_0067).
  Fumarate <=> (S)-Malate. (S)-Malate <=> Fumarate + H2O (R01082, EC 4.2.1.2). Catalysed by fumarate hydratase, class I: fumA (MCR_1744); fumarate hydratase, class II: fumC (MCR_1072).
  Acetoacetyl-CoA => Acetyl-CoA. 2 Acetyl-CoA <=> CoA + Acetoacetyl-CoA (R00238, EC 2.3.1.9). Catalysed by acetyl-CoA C-acetyltransferase: MCR_0459.
  Pyruvate => Phosphoenolpyruvate. ATP + Pyruvate + H2O <=> AMP + Phosphoenolpyruvate + Orthophosphate (R00199, EC 2.7.9.2). Catalysed by pyruvate, water dikinase: ppsA (MCR_1104).
  Oxaloacetate => (S)-Malate. (S)-Malate + NAD+ <=> Oxaloacetate + NADH + H+ (R00342, EC 1.1.1.37). Catalysed by malate dehydrogenase: mdh (MCR_1446).
  2-Oxoglutarate => Isocitrate. Isocitrate + NADP+ <=> 2-Oxoglutarate + CO2 + NADPH + H+ (R00267, EC 1.1.1.42). Catalysed by isocitrate dehydrogenase: icd (MCR_0327).
  Isocitrate => cis-Aconitate. Isocitrate <=> cis-Aconitate + H2O (R01900, EC 4.2.1.3). Catalysed by aconitate hydratase 2 / 2-methylisocitrate dehydratase: acnB (MCR_0394).
  cis-Aconitate => Citrate. Citrate <=> cis-Aconitate + H2O (R01325, EC 4.2.1.3). Catalysed by aconitate hydratase 2 / 2-methylisocitrate dehydratase: acnB.
  10-Formyltetrahydrofolate => 5,10-Methenyltetrahydrofolate. 5,10-Methenyltetrahydrofolate + H2O <=> 10-Formyltetrahydrofolate + H+ (R01655, EC 3.5.4.9). Catalysed by methylenetetrahydrofolate dehydrogenase (NADP+) / methenyltetrahydrofolate cyclohydrolase: folD (MCR_1044).
  5,10-Methenyltetrahydrofolate => 5,10-Methylenetetrahydrofolate. 5,10-Methylenetetrahydrofolate + NADP+ <=> 5,10-Methenyltetrahydrofolate + NADPH (R01220, EC 1.5.1.5). Catalysed by methylenetetrahydrofolate dehydrogenase (NADP+) / methenyltetrahydrofolate cyclohydrolase: folD.

Modules complete in this genome
  Phosphate acetyltransferase-acetate kinase pathway, acetyl-CoA => acetate (M00579)
